One subsystem of Gut microbiome atlas model msp_1528, a genome-scale metabolic model of Olsenella sp. An188 (metagenomic species pangenome msp_1528): 28 reactions.
The model file names no subsystems; reactions are grouped by the subsystem or pathway that their identifiers have in BiGG, VMH, KEGG or MetaCyc, so a group may be only a fragment of its pathway.

1. Acetyl-CoA:carbon-dioxide ligase (ADP-forming), EC 6.4.1.2
   ATP + Acetyl-CoA + H2CO3 <-> ADP + Phosphate + H+ + Malonyl-CoA  (cytosol)

2. Palmitate:CoA ligase (AMP-forming), EC 6.2.1.3
   ATP + CoA + H+ + Palmitate -> PPi + AMP + Palmitoyl-CoA  (cytosol)

3. Butyryl-[acyl-carrier protein]:malonyl-CoA, EC 1.3.1.9, 2.3.1.86
   NADH + H+ + But-2-enoyl-[acyl-carrier protein] -> NAD + Butyryl-ACP  (cytosol)

4. butyryl-[acyl-carrier protein]:malonyl-[acyl-carrier-protein], EC 2.3.1.41, 2.3.1.85, 2.3.1.86, 2.3.1.179, 2.3.1.180
   H+ + Butyryl-ACP + Malonyl-acyl-carrierprotein- -> CO2 + 3-Oxohexanoyl-[acp] + ACP  (cytosol)

5. (3R)-3-Hydroxyhexanoyl-[acyl-carrier-protein]:NADP+ oxidoreductase, EC 1.1.1.100, 2.3.1.85, 2.3.1.86
   NADPH + H+ + 3-Oxohexanoyl-[acp] -> NADP + D-3-Hydroxyhexanoyl-[acp]  (cytosol)

6. Tetradecanoyl-[acyl-carrier protein]:malonyl-CoA, EC 1.3.1.9, 2.3.1.86
   NADH + H+ + (2E)-Tetradecenoyl-[acp] -> NAD + Myristoyl-ACP  (cytosol)

7. Tetradecanoyl-[acyl-carrier protein]:malonyl-[acyl-carrier-protein], EC 2.3.1.41, 2.3.1.85, 2.3.1.86, 2.3.1.179, 2.3.1.180
   H+ + Myristoyl-ACP + Malonyl-acyl-carrierprotein- -> CO2 + 3-oxohexadecanoyl-acp + ACP  (cytosol)

8. (3R)-3-Hydroxypalmitoyl-[acyl-carrier-protein]:NADP+ oxidoreductase, EC 1.1.1.100, 2.3.1.85, 2.3.1.86
   NADPH + H+ + 3-oxohexadecanoyl-acp -> NADP + R-3-hydroxypalmitoyl-acyl-carrierprotein-  (cytosol)

9. Dodecanoyl-[acyl-carrier protein]:malonyl-CoA, EC 1.3.1.9, 2.3.1.86
   NADH + H+ + (2E)-Dodecenoyl-[acp] -> NAD + Dodecanoyl-ACP  (cytosol)

10. dodecanoyl-[acyl-carrier-protein]:malonyl-[acyl-carrier-protein], EC 2.3.1.41, 2.3.1.85, 2.3.1.86, 2.3.1.179, 2.3.1.180
   H+ + Dodecanoyl-ACP + Malonyl-acyl-carrierprotein- -> CO2 + 3-oxotetradecanoyl-acp + ACP  (cytosol)

11. (3R)-3-Hydroxytetradecanoyl-[acyl-carrier-protein]:NADP+, EC 1.1.1.100, 2.3.1.85, 2.3.1.86
   NADPH + H+ + 3-oxotetradecanoyl-acp -> NADP + HMA  (cytosol)

12. Dodecanoyl-[acyl-carrier-protein] hydrolase, EC 3.1.2.21, 3.1.2.14
   H2O + Dodecanoyl-ACP -> H+ + ddca + ACP  (cytosol)

13. Octanoyl-[acyl-carrier protein]:malonyl-CoA, EC 1.3.1.9, 2.3.1.86
   NADH + H+ + (2E)-Octenoyl-[acp] -> NAD + Octanoyl-ACP  (cytosol)

14. Octanoyl-[acyl-carrier protein]:malonyl-[acyl-carrier-protein], EC 2.3.1.41, 2.3.1.85, 2.3.1.86, 2.3.1.179, 2.3.1.180
   H+ + Octanoyl-ACP + Malonyl-acyl-carrierprotein- -> CO2 + 3-oxodecanoyl-acp + ACP  (cytosol)

15. (3R)-3-Hydroxydecanoyl-[acyl-carrier-protein]:NADP+ oxidoreductase, EC 1.1.1.100, 2.3.1.85, 2.3.1.86
   NADPH + H+ + 3-oxodecanoyl-acp -> NADP + (R)-3-Hydroxydecanoyl-[acyl-carrier protein]  (cytosol)

16. fatty-acyl-ACP hydrolase, EC 3.1.2.14, 3.1.2.-
   H2O + Octanoyl-ACP -> H+ + octanoate + ACP  (cytosol)

17. Hexanoyl-[acyl-carrier protein]:malonyl-CoA, EC 1.3.1.9, 2.3.1.86
   NADH + H+ + (2E)-Hexenoyl-[acp] -> NAD + Hexanoyl-ACP  (cytosol)

18. hexanoyl-[acyl-carrier protein]:malonyl-[acyl-carrier-protein], EC 2.3.1.41, 2.3.1.85, 2.3.1.86, 2.3.1.179, 2.3.1.180
   H+ + Hexanoyl-ACP + Malonyl-acyl-carrierprotein- -> CO2 + 3-oxooctanoyl-acp + ACP  (cytosol)

19. (3R)-3-Hydroxyoctanoyl-[acyl-carrier-protein]:NADP+ oxidoreductase, EC 1.1.1.100, 2.3.1.85, 2.3.1.86
   NADPH + H+ + 3-oxooctanoyl-acp -> NADP + (R)-3-Hydroxyoctanoyl-[acyl-carrier protein]  (cytosol)

20. Decanoyl-[acyl-carrier protein]:malonyl-CoA, EC 1.3.1.9, 2.3.1.86
   NADH + H+ + (2E)-Decenoyl-[acp] -> NAD + Decanoyl-ACP  (cytosol)

21. Decanoyl-[acyl-carrier protein]:malonyl-[acyl-carrier-protein], EC 2.3.1.41, 2.3.1.85, 2.3.1.86, 2.3.1.179, 2.3.1.180
   H+ + Decanoyl-ACP + Malonyl-acyl-carrierprotein- -> CO2 + 3-oxododecanoyl-acp + ACP  (cytosol)

22. (3R)-3-Hydroxydodecanoyl-[acyl-carrier-protein]:NADP+ oxidoreductase, EC 1.1.1.100, 2.3.1.85, 2.3.1.86
   NADPH + H+ + 3-oxododecanoyl-acp -> NADP + D-3-Hydroxydodecanoyl-[acp]  (cytosol)

23. fatty-acyl-ACP hydrolase, EC 3.1.2.14, 3.1.2.-
   H2O + Decanoyl-ACP -> H+ + Decanoate + ACP  (cytosol)

24. Hexadecanoyl-[acyl-carrier protein]:malonyl-CoA, EC 1.3.1.9, 2.3.1.86
   NADH + H+ + (2E)-Hexadecenoyl-[acp] -> NAD + hexadecanoyl-acp  (cytosol)

25. (3R)-3-Hydroxybutanoyl-[acyl-carrier protein]:NADP+ oxidoreductase, EC 1.1.1.100, 2.3.1.85, 2.3.1.86
   NADP + (R)-3-Hydroxybutanoyl-[acyl-carrier protein] <-> NADPH + H+ + Acetoacetyl-ACP  (cytosol)

26. Acyl-[acyl-carrier-protein]:malonyl-[acyl-carrier-protein], EC 2.3.1.41, 2.3.1.85, 2.3.1.86, 2.3.1.179, 2.3.1.180
   H+ + Malonyl-acyl-carrierprotein- + Acetyl-ACP -> CO2 + Acetoacetyl-ACP + ACP  (cytosol)

27. 3oxoacyl-acp reductase (c18:0), EC 1.1.1.100
   NADPH + H+ + 3-Oxostearoyl-[acp] -> NADP + 3-Hydroxystearoyl-[acp]  (cytosol)

28. rxn07579, EC 1.3.1.-
   NADH + H+ + (2E)-Octadecenoyl-[acp] -> NAD + Stearoyl-[acyl-carrier protein]  (cytosol)

Subsystem: Fatty acid biosynthesis